One subsystem of E. coli iJR904 (bioasp/meneco-pp), a genome-scale metabolic model of an organism or community that the file does not name: 22 reactions.
The model file names no subsystems; reactions are grouped by the subsystem or pathway that their identifiers have in BiGG, VMH, KEGG or MetaCyc, so a group may be only a fragment of its pathway.

reaction | equation | compartment | EC | gene rule | PMID
Acyl-CoA dehydrogenase (butanoyl-CoA) | Butanoyl-CoA + FAD <-> FADH2 + Crotonoyl-CoA | cytosol | 1.3.3.6, 1.3.8.1, 1.3.8.7 | - | -
Acyl-CoA dehydrogenase (hexanoyl-CoA) | FAD + Hexanoyl-CoA (n-C6:0CoA) <-> FADH2 + Trans-Hex-2-enoyl-CoA | cytosol | 1.3.99.3 | - | -
3-hydroxyacyl-CoA dehydratase (3-hydroxyhexanoyl-CoA) | (S)-3-Hydroxyhexanoyl-CoA <-> H2O + Trans-Hex-2-enoyl-CoA | cytosol | 4.2.1.17, 4.2.1.74 | - | -
Acyl-CoA dehydrogenase (octanoyl-CoA) | FAD + Octanoyl-CoA (n-C8:0CoA) <-> Trans-Oct-2-enoyl-CoA + FADH2 | cytosol | 1.3.3.6, 1.3.8.7, 1.3.8.8 | - | -
3-hydroxyacyl-CoA dehydratase (3-hydroxyoctanoyl-CoA) | (S)-3-Hydroxyoctanoyl-CoA <-> Trans-Oct-2-enoyl-CoA + H2O | cytosol | 4.2.1.17, 4.2.1.74 | - | -
Acyl-CoA dehydrogenase (decanoyl-CoA) | Decanoyl-CoA (n-C10:0CoA) + FAD <-> FADH2 + Trans-Dec-2-enoyl-CoA | cytosol | 1.3.99.3 | - | -
3-hydroxyacyl-CoA dehydratase (3-hydroxydecanoyl-CoA) | (S)-3-Hydroxydecanoyl-CoA <-> H2O + Trans-Dec-2-enoyl-CoA | cytosol | 4.2.1.17, 4.2.1.74 | - | -
Acyl-CoA dehydrogenase (dodecanoyl-CoA) | Dodecanoyl-CoA (n-C12:0CoA) + FAD <-> FADH2 + Trans-Dodec-2-enoyl-CoA | cytosol | 1.3.3.6, 1.3.8.7, 1.3.8.8 | - | -
3-hydroxyacyl-CoA dehydratase (3-hydroxydodecanoyl-CoA) | (S)-3-Hydroxydodecanoyl-CoA <-> H2O + Trans-Dodec-2-enoyl-CoA | cytosol | 4.2.1.17, 4.2.1.74 | - | -
3-hydroxyacyl-CoA dehydratase (3-hydroxyhexadecanoyl-CoA) | (S)-3-Hydroxyhexadecanoyl-CoA <-> Trans-Hexadec-2-enoyl-CoA + H2O | cytosol | 4.2.1.17, 4.2.1.74 | - | -
3-hydroxyacyl-CoA dehydratase (3-hydroxyoctadecanoyl-CoA) | (S)-3-Hydroxyoctadecanoyl-CoA <-> Trans-Octadec-2-enoyl-CoA + H2O | cytosol | 4.2.1.134, 4.2.1.17 | - | -
3-hydroxyacyl-CoA dehydrogenase (acetoacetyl-CoA) | (S)-3-Hydroxybutanoyl-CoA + NAD+ -> H+ + Acetoacetyl-CoA + NADH | cytosol | 1.1.1.35 | - | -
3-ketoacyl-CoA thiolase | Acetoacetyl-CoA + CoA -> 2 Acetyl-CoA | cytosol | 2.3.1.9 | - | -
Acetyl-CoA ACP transacylase | ACP + Acetyl-CoA <-> Acetyl-ACP + CoA | cytosol | 2.3.1.-, 2.3.1.179, 2.3.1.180 | - | -
Beta-ketoacyl-ACP synthase (2) | Acetyl-CoA + H+ + Malonyl-[acyl-carrier protein] -> CO2 + CoA + Acetoacetyl-ACP | cytosol | 2.3.1.180 | - | -
3-hydroxyacyl-CoA dehydrogenase (3-oxohexanoyl-CoA) | (S)-3-Hydroxyhexanoyl-CoA + NAD+ -> H+ + NADH + 3-Oxohexanoyl-CoA | cytosol | 1.1.1.211, 1.1.1.35 | - | -
3-hydroxyacyl-CoA dehydrogenase (3-oxooctanoyl-CoA) | (S)-3-Hydroxyoctanoyl-CoA + NAD+ -> H+ + 3-Oxooctanoyl-CoA + NADH | cytosol | 1.1.1.211, 1.1.1.35 | - | -
3-hydroxyacyl-CoA dehydrogenase (3-oxodecanoyl-CoA) | (S)-3-Hydroxydecanoyl-CoA + NAD+ -> H+ + 3-Oxodecanoyl-CoA + NADH | cytosol | 1.1.1.211, 1.1.1.35 | - | -
3-hydroxyacyl-CoA dehydrogenase (3-oxododecanoyl-CoA) | (S)-3-Hydroxydodecanoyl-CoA + NAD+ -> H+ + 3-Oxododecanoyl-CoA + NADH | cytosol | 1.1.1.211, 1.1.1.35 | - | -
3-hydroxyacyl-CoA dehydrogenase (3-oxotetradecanoyl-CoA) | (S)-3-Hydroxytetradecanoyl-CoA + NAD+ -> H+ + 3-Oxotetradecanoyl-CoA + NADH | cytosol | 1.1.1.211, 1.1.1.35 | - | -
3-hydroxyacyl-CoA dehydrogenase (3-oxooctadecanoyl-CoA) | (S)-3-Hydroxyoctadecanoyl-CoA + NAD+ -> H+ + 3oodcoa + NADH | cytosol | 1.1.1.35 | - | -
Malonyl-ACP decarboxylase | H+ + Malonyl-[acyl-carrier protein] -> CO2 + Acetyl-ACP | cytosol | 2.3.1, 4.1.1.87 | - | -

Subsystem: Membrane Lipid Metabolism